# Metabolic pathways - Zymomonas mobilis subsp. mobilis NRRL B-12526 (part 4 of 5)
KEGG pathway zmr01100
Organism: Zymomonas mobilis subsp. mobilis NRRL B-12526 (Prokaryotes > Bacteria > Alphaproteobacteria > Zymomonas)
Derived from the reference map by orthology, which does not show that the pathway is active here.

Further reactions:
- Tetradecanoyl-CoA <=> trans-Tetradec-2-enoyl-CoA. Tetradecanoyl-CoA + FAD <=> trans-Tetradec-2-enoyl-CoA + FADH2 (R03990, EC 1.3.8.7). Catalysed by acyl-CoA dehydrogenase: A254_00788.
- Lauroyl-CoA <=> 2-trans-Dodecenoyl-CoA. Lauroyl-CoA + FAD <=> 2-trans-Dodecenoyl-CoA + FADH2 (R03857, EC 1.3.8.7). Catalysed by acyl-CoA dehydrogenase: A254_00788.
- Decanoyl-CoA <=> trans-Dec-2-enoyl-CoA. Decanoyl-CoA + FAD <=> trans-Dec-2-enoyl-CoA + FADH2 (R04754, EC 1.3.8.7). Catalysed by acyl-CoA dehydrogenase: A254_00788.
- Octanoyl-CoA <=> trans-Oct-2-enoyl-CoA. Octanoyl-CoA + FAD <=> trans-Oct-2-enoyl-CoA + FADH2 (R03777, EC 1.3.8.7). Catalysed by acyl-CoA dehydrogenase: A254_00788.
- Hexanoyl-CoA <=> trans-Hex-2-enoyl-CoA. Hexanoyl-CoA + FAD <=> trans-Hex-2-enoyl-CoA + FADH2 (R04751, EC 1.3.8.7). Catalysed by acyl-CoA dehydrogenase: A254_00788.
- Butanoyl-CoA <=> Crotonoyl-CoA. Butanoyl-CoA + FAD <=> FADH2 + Crotonoyl-CoA (R01175, EC 1.3.8.7). Catalysed by acyl-CoA dehydrogenase: A254_00788.
- 3-Methylfumaryl-CoA <=> (3S)-Citramalyl-CoA. 3-Methylfumaryl-CoA + H2O <=> (3S)-Citramalyl-CoA (R09282, EC 4.2.1.153). Catalysed by 3-methylfumaryl-CoA hydratase: A254_00787.
- Phosphoenolpyruvate <=> Oxaloacetate. Orthophosphate + Oxaloacetate <=> H2O + Phosphoenolpyruvate + CO2 (R00345, EC 4.1.1.31). Catalysed by phosphoenolpyruvate carboxylase: ppc (A254_01649).
- 2-Oxoglutarate + Acetyl-CoA <=> (R)-2-Hydroxybutane-1,2,4-tricarboxylate. Acetyl-CoA + H2O + 2-Oxoglutarate <=> (R)-2-Hydroxybutane-1,2,4-tricarboxylate + CoA (R00271, EC 2.3.3.14). Catalysed by homocitrate synthase NifV: A254_01342.
- 2-Oxoglutarate <=> L-Glutamate. L-Glutamate + NADP+ + H2O <=> 2-Oxoglutarate + Ammonia + NADPH + H+ (R00248, EC 1.4.1.13). Catalysed by glutamate synthase (NADPH) large chain: gltB (A254_00212); glutamate synthase (NADPH) small chain: gltD (A254_00213).
- 5'-Methylthioadenosine <=> 5-Methylthio-D-ribose. 5'-Methylthioadenosine + H2O <=> Adenine + 5-Methylthio-D-ribose (R01401, EC 3.2.2.9). Catalysed by adenosylhomocysteine nucleosidase: A254_00433.
- 5'-Methylthioadenosine <=> S-Methyl-5-thio-D-ribose 1-phosphate. 5'-Methylthioadenosine + Orthophosphate <=> Adenine + S-Methyl-5-thio-D-ribose 1-phosphate (R01402, EC 2.4.2.28). Catalysed by purine-nucleoside/S-methyl-5'-thioadenosine phosphorylase / adenosine deaminase: yfiH.
- 4-Methylthio-2-oxobutanoic acid <=> L-Methionine. 4-Methylthio-2-oxobutanoic acid + L-Glutamate <=> L-Methionine + 2-Oxoglutarate (R07396, EC 2.6.1.57). Catalysed by aromatic-amino-acid transaminase: tyrB.
- CTP + D-Ribitol 5-phosphate <=> CDP-ribitol. CTP + D-Ribitol 5-phosphate <=> Diphosphate + CDP-ribitol (R02921, EC 2.7.7.40). Catalysed by ribitol-5-phosphate 2-dehydrogenase (NADP+) / D-ribitol-5-phosphate cytidylyltransferase: ispD2 (A254_00908).
- 5-Oxopentanoate <=> Glutarate. 5-Oxopentanoate + NAD+ + H2O <=> Glutarate + NADH + H+ (R02401, EC 1.2.1.20). Catalysed by succinate-semialdehyde dehydrogenase / glutarate-semialdehyde dehydrogenase: sad (A254_01412), gabD (A254_01775).
- Delta1-Piperideine-2-carboxylate <=> L-Pipecolate. L-Pipecolate + NADP+ <=> Delta1-Piperideine-2-carboxylate + NADPH + H+ (R02203, EC 1.5.1.1). Catalysed by 1-piperideine-2-carboxylate/1-pyrroline-2-carboxylate reductase [NAD(P)H]: A254_01222.
- Hydrogenobyrinate a,c diamide <=> Cob(II)yrinate a,c diamide. Hydrogenobyrinate a,c diamide + Cobalt ion + ATP + H2O <=> Cob(II)yrinate a,c diamide + Orthophosphate + ADP + H+ (R05227, EC 6.6.1.2). Catalysed by cobaltochelatase CobS: cobS (A254_01610); cobaltochelatase CobT: cobT (A254_01611).
- Hydroxypyruvate <=> D-Glycerate. D-Glycerate + NAD+ <=> Hydroxypyruvate + NADH + H+ (R01388, EC 1.1.1.81). Catalysed by glyoxylate/hydroxypyruvate reductase: ghrA (A254_01287).
- D-Glycerate <=> 2-Phospho-D-glycerate. D-Glycerate + ATP <=> 2-Phospho-D-glycerate + ADP (R08572, EC 2.7.1.165). Catalysed by glycerate 2-kinase: glxK (A254_01157).
- 2-Phosphoglycolate <=> Glycolate. 2-Phosphoglycolate + H2O <=> Glycolate + Orthophosphate (R01334, EC 3.1.3.18). Catalysed by phosphoglycolate phosphatase: A254_00775.
- Hydroxypyruvate <=> D-Glycerate. D-Glycerate + NADP+ <=> Hydroxypyruvate + NADPH + H+ (R01392, EC 1.1.1.79, 1.1.1.81). Catalysed by glyoxylate/hydroxypyruvate reductase: ghrA.
- Glycine <=> Ammonia. Glycine + Tetrahydrofolate + NAD+ <=> 5,10-Methylenetetrahydrofolate + Ammonia + CO2 + NADH + H+ (R01221, EC 1.4.1.27). Catalysed by dihydrolipoyl dehydrogenase: lpd.
- (GlcN)1 (Ino(acyl)-P)1 (Man)2 (EtN)1 (P)1 <=> (GlcN)1 (Ino(acyl)-P)1 (Man)3 (EtN)1 (P)1. Dolichyl phosphate D-mannose + G00148 <=> Dolichyl phosphate + G00149 (R05922, EC 2.4.1.-). Catalysed by GPI mannosyltransferase 3: A254_00456.
- Demethylmenaquinol <=> Menaquinol. Demethylmenaquinol + S-Adenosyl-L-methionine <=> Menaquinol + S-Adenosyl-L-homocysteine (R09736, EC 2.1.1.163). Catalysed by demethylmenaquinone methyltransferase / 2-methoxy-6-polyprenyl-1,4-benzoquinol methylase: ubiE.
- Cob(II)yrinate a,c diamide <=> Adenosyl cobyrinate a,c diamide. 2 ATP + 2 Cob(II)yrinate a,c diamide + [Reduced NADPH---hemoprotein reductase] <=> 2 Triphosphate + 2 Adenosyl cobyrinate a,c diamide + [Oxidized NADPH---hemoprotein reductase] (R12184, EC 2.5.1.17). Catalysed by cob(I)alamin adenosyltransferase: A254_01650.
- Coproporphyrin III <=> Fe-coproporphyrin III. Fe-coproporphyrin III + 2 H+ <=> Coproporphyrin III + Fe2+ (R11329, EC 4.99.1.9). Catalysed by protoporphyrin/coproporphyrin ferrochelatase: hemH.
- (Z)-But-2-ene-1,2,3-tricarboxylate <=> (2S,3R)-3-Hydroxybutane-1,2,3-tricarboxylate. (2S,3R)-3-Hydroxybutane-1,2,3-tricarboxylate <=> (Z)-But-2-ene-1,2,3-tricarboxylate + H2O (R04425, EC 4.2.1.99). Catalysed by aconitate hydratase A / 2-methylisocitrate dehydratase: citB.
- L-Leucine <=> 4-Methyl-2-oxopentanoate. L-Leucine + 2-Oxoglutarate <=> 4-Methyl-2-oxopentanoate + L-Glutamate (R01090, EC 2.6.1.42). Catalysed by branched-chain amino acid aminotransferase: ilvE, pabC.
- 3-Methylbutanoyl-CoA <=> 3-Methylcrotonyl-CoA. 3-Methylbutanoyl-CoA + FAD <=> 3-Methylcrotonyl-CoA + FADH2 (R04095, EC 1.3.8.7). Catalysed by acyl-CoA dehydrogenase: A254_00788.
- D-Mannose 6-phosphate <=> D-Mannose 1-phosphate (R01818, EC 5.4.2.8). Catalysed by phosphomannomutase: algC (A254_00921).
- Oxaloacetate <=> L-Aspartate. L-Aspartate + 2-Oxoglutarate <=> Oxaloacetate + L-Glutamate (R00355, EC 2.6.1.1). Catalysed by aspartate aminotransferase: A254_00919.
- Glycine <=> 5-Aminolevulinate. Succinyl-CoA + Glycine <=> 5-Aminolevulinate + CoA + CO2 (R00830, EC 2.3.1.37). Catalysed by 5-aminolevulinate synthase: hemA (A254_00135).
- Anthraniloyl-CoA <=> 2-Methylquinolin-4-ol. Anthraniloyl-CoA + 2 Malonyl-CoA <=> 2-Methylquinolin-4-ol + 3 CO2 + 3 CoA (R12049, EC 2.3.1.-). Catalysed by acyl carrier protein: acpP (A254_00061), A254_00070.
- Indoleglycerol phosphate <=> Indole. Indoleglycerol phosphate <=> Indole + D-Glyceraldehyde 3-phosphate (R02340, EC 4.2.1.20). Catalysed by tryptophan synthase alpha chain: trpA; tryptophan synthase beta chain: trpB.
- Nitrogen <=> Ammonia. 16 ATP + Nitrogen + 8 Reduced ferredoxin + 8 H+ + 16 H2O <=> 16 Orthophosphate + 16 ADP + 8 Oxidized ferredoxin + 2 Ammonia + Hydrogen (R05185, EC 1.18.6.1). Catalysed by nitrogenase molybdenum-iron protein alpha chain: nifE (A254_01353); nitrogenase iron protein NifH: nifH (A254_01354); nitrogenase molybdenum-iron protein beta chain: A254_01352.
- L-Gulonate <=> L-Gulono-1,4-lactone. L-Gulono-1,4-lactone + H2O <=> L-Gulonate (R02933, EC 3.1.1.17). Catalysed by gluconolactonase: gnl (A254_01510).
- 5,10-Methylenetetrahydrofolate <=> 5-Methyltetrahydrofolate. 5-Methyltetrahydrofolate + NAD+ <=> 5,10-Methylenetetrahydrofolate + NADH + H+ (R07168, EC 1.5.1.54). Catalysed by methylenetetrahydrofolate reductase (NADH): metF (A254_01419).
- D-Galactonate <=> 2-Dehydro-3-deoxy-D-galactonate. D-Galactonate <=> 2-Dehydro-3-deoxy-D-galactonate + H2O (R03033, EC 4.2.1.6). Catalysed by galactonate dehydratase: rspA (A254_00074).
- L-Threonine <=> 2-Oxobutanoate. L-Threonine <=> 2-Oxobutanoate + Ammonia (R00996, EC 4.3.1.19). Catalysed by threonine dehydratase: tdcB (A254_00065).
- S-Adenosyl-L-homocysteine <=> S-Ribosyl-L-homocysteine. S-Adenosyl-L-homocysteine + H2O <=> S-Ribosyl-L-homocysteine + Adenine (R00194, EC 3.2.2.9). Catalysed by adenosylhomocysteine nucleosidase: A254_00433.
- 7,8-Dihydroneopterin 3'-triphosphate <=> 6-Pyruvoyltetrahydropterin. 7,8-Dihydroneopterin 3'-triphosphate <=> 6-Pyruvoyltetrahydropterin + Triphosphate (R04286, EC 4.2.3.12). Catalysed by 6-pyruvoyltetrahydropterin/6-carboxytetrahydropterin synthase: queD.
- Ammonia <=> L-Glutamine. ATP + L-Glutamate + Ammonia <=> ADP + Orthophosphate + L-Glutamine (R00253, EC 6.3.1.2). Catalysed by glutamine synthetase: glnA (A254_00779).
- L-Serine <=> Pyruvate. L-Serine <=> Pyruvate + Ammonia (R00220, EC 4.3.1.17, 4.3.1.19). Catalysed by L-serine dehydratase: sdaB (A254_01048); threonine dehydratase: tdcB.
- 8-Amino-7-(carboxyamino)nonanoate <=> Dethiobiotin. 8-Amino-7-(carboxyamino)nonanoate + ATP <=> Dethiobiotin + ADP + Orthophosphate (R12934, EC 6.3.3.3). Catalysed by dethiobiotin synthetase: bioD1.
- 1D-myo-Inositol 3-phosphate <=> myo-Inositol. 1D-myo-Inositol 3-phosphate + H2O <=> myo-Inositol + Orthophosphate (R01187, EC 3.1.3.25). Catalysed by myo-inositol-1(or 4)-monophosphatase: A254_00926.
- Dihydrolipoylprotein <=> Lipoylprotein. Dihydrolipoylprotein + NAD+ <=> Lipoylprotein + NADH + H+ (R03815, EC 1.8.1.4). Catalysed by dihydrolipoyl dehydrogenase: lpd.
- D-Galactose <=> alpha-D-Galactose (R10619, EC 5.1.3.3). Catalysed by aldose 1-epimerase: A254_00420, A254_01781.
- 1-Acyl-sn-glycerol 3-phosphate <=> Phosphatidate. Phosphatidate + CoA <=> 1-Acyl-sn-glycerol 3-phosphate + Acyl-CoA (R02241, EC 2.3.1.51). Catalysed by 1-acyl-sn-glycerol-3-phosphate acyltransferase: A254_00846.
- (S)-1-Pyrroline-5-carboxylate <=> L-Proline. L-Proline + NAD+ <=> (S)-1-Pyrroline-5-carboxylate + NADH + H+ (R01248, EC 1.5.1.2). Catalysed by pyrroline-5-carboxylate reductase: A254_00047, A254_00942.
- Succinate semialdehyde <=> Succinate. Succinate semialdehyde + NAD+ + H2O <=> Succinate + NADH + H+ (R00713, EC 1.2.1.16). Catalysed by succinate-semialdehyde dehydrogenase / glutarate-semialdehyde dehydrogenase: sad, gabD.
- Succinate semialdehyde <=> Succinate. Succinate semialdehyde + NADP+ + H2O <=> Succinate + NADPH + H+ (R00714, EC 1.2.1.16, 1.2.1.79). Catalysed by succinate-semialdehyde dehydrogenase / glutarate-semialdehyde dehydrogenase: sad, gabD.
- L-Arogenate <=> L-Phenylalanine. L-Arogenate <=> L-Phenylalanine + H2O + CO2 (R00691, EC 4.2.1.51). Catalysed by prephenate dehydratase: pheA.
- N-Acylsphingosine <=> Glucosylceramide. UDP-glucose + N-Acylsphingosine <=> UDP + Glucosylceramide (R01497, EC 2.4.1.80). Catalysed by ceramide glucosyltransferase: A254_00342.
- D-Arginine <=> 5-Guanidino-2-oxopentanoate. D-Arginine + Acceptor + H2O <=> 5-Guanidino-2-oxopentanoate + Ammonia + Reduced acceptor (R11018, EC 1.4.99.6). Catalysed by D-arginine dehydrogenase: A254_01689.
- UDP-N-acetyl-alpha-D-glucosamine <=> UDP-N-acetyl-D-mannosamine (R00420, EC 5.1.3.14). Catalysed by UDP-N-acetylglucosamine 2-epimerase (non-hydrolysing): wecB (A254_01915).
- D-Ribose 5-phosphate <=> 5-Phospho-alpha-D-ribose 1-diphosphate. ATP + D-Ribose 5-phosphate <=> AMP + 5-Phospho-alpha-D-ribose 1-diphosphate (R01049, EC 2.7.6.1). Catalysed by ribose-phosphate pyrophosphokinase: prs (A254_01628).
- 2-Oxoadipate <=> Glutaryl-CoA. 2-Oxoadipate + CoA + NAD+ <=> Glutaryl-CoA + CO2 + NADH + H+ (R01933, EC 1.2.1.-). Catalysed by dihydrolipoyl dehydrogenase: lpd.
- 6-Deoxy-6-sulfo-D-fructose <=> 6-Deoxy-6-sulfo-D-fructose 1-phosphate. ATP + 6-Deoxy-6-sulfo-D-fructose <=> ADP + 6-Deoxy-6-sulfo-D-fructose 1-phosphate (R10970, EC 2.7.1.184). Catalysed by sulfofructose kinase: rbsK (A254_01783).
- Malonyl-[acyl-carrier protein] + Hexadecanoyl-[acp] <=> 3-Oxostearoyl-[acp]. Hexadecanoyl-[acp] + Malonyl-[acyl-carrier protein] <=> 3-Oxostearoyl-[acp] + Acyl-carrier protein + CO2 (R07762, EC 2.3.1.179). Catalysed by 3-oxoacyl-[acyl-carrier-protein] synthase II: fabF.
- 3-Oxostearoyl-[acp] <=> (3R)-3-Hydroxyoctadecanoyl-[acyl-carrier protein]. 3-Oxostearoyl-[acp] + NADPH + H+ <=> (3R)-3-Hydroxyoctadecanoyl-[acyl-carrier protein] + NADP+ (R07763, EC 1.1.1.100). Catalysed by 3-oxoacyl-[acyl-carrier protein] reductase: fabG, A254_00501, A254_01893.
- (3R)-3-Hydroxyoctadecanoyl-[acyl-carrier protein] <=> (2E)-Octadecenoyl-[acp]. (3R)-3-Hydroxyoctadecanoyl-[acyl-carrier protein] <=> (2E)-Octadecenoyl-[acp] + H2O (R07764, EC 2.3.1.-, 4.2.1.-). Catalysed by 3-hydroxyacyl-[acyl-carrier-protein] dehydratase: fabZ.
- (2E)-Octadecenoyl-[acp] <=> Octadecanoyl-[acyl-carrier protein]. (2E)-Octadecenoyl-[acp] + NADH + H+ <=> Octadecanoyl-[acyl-carrier protein] + NAD+ (R07765, EC 1.3.1.9). Catalysed by enoyl-[acyl-carrier protein] reductase I: fabI; enoyl-[acyl-carrier protein] reductase II: A254_01507.
- Retinol <=> Retinal. Retinol + NAD+ <=> Retinal + NADH + H+ (R02124, EC 1.1.1.1). Catalysed by S-(hydroxymethyl)glutathione dehydrogenase / alcohol dehydrogenase: A254_01439; alcohol dehydrogenase, propanol-preferring: adhA (A254_00094).
- CoA <=> Acyl-carrier protein. CoA + Apo-[acyl-carrier protein] <=> Adenosine 3',5'-bisphosphate + Acyl-carrier protein (R01625, EC 2.7.8.7). Catalysed by holo-[acyl-carrier protein] synthase: acpS (A254_01452).
- Pantetheine 4'-phosphate <=> Dephospho-CoA. Dephospho-CoA + H2O <=> Pantetheine 4'-phosphate + AMP (R03036, EC 3.6.1.9). Catalysed by nucleoside triphosphate diphosphatase: mazG (A254_00231).
- 2,5-Dichloro-4-oxohex-2-enedioate <=> 2,5-Dichloro-carboxymethylenebut-2-en-4-olide. 2,5-Dichloro-carboxymethylenebut-2-en-4-olide + H2O <=> 2,5-Dichloro-4-oxohex-2-enedioate (R06835, EC 3.1.1.45). Catalysed by carboxymethylenebutenolidase: A254_00006, A254_01210.
- L-Glutamate <=> L-Glutamine. L-Glutamine + H2O <=> L-Glutamate + Ammonia (R00256, EC 3.5.1.2, 6.3.5.5). Catalysed by carbamoyl-phosphate synthase large subunit: carB; carbamoyl-phosphate synthase small subunit: carA; phosphoribosylformylglycinamidine synthase subunit PurQ / glutaminase: purQ.
- L-Glutamate <=> D-Glutamate (R00260, EC 5.1.1.3). Catalysed by glutamate racemase: murI (A254_00136).
- 2-Oxoglutarate <=> L-Glutamate. 2 L-Glutamate + NADP+ <=> L-Glutamine + 2-Oxoglutarate + NADPH + H+ (R00114, EC 1.4.1.13). Catalysed by glutamate synthase (NADPH) large chain: gltB; glutamate synthase (NADPH) small chain: gltD.
- Glyoxylate <=> Glycolate. Glycolate + NADP+ <=> Glyoxylate + NADPH + H+ (R00465, EC 1.1.1.79). Catalysed by glyoxylate/hydroxypyruvate reductase: ghrA.
- (4R)-4-Hydroxy-2-oxoglutarate <=> L-erythro-4-Hydroxyglutamate. L-erythro-4-Hydroxyglutamate + 2-Oxoglutarate <=> (4R)-4-Hydroxy-2-oxoglutarate + L-Glutamate (R05052, EC 2.6.1.1). Catalysed by aspartate aminotransferase: A254_00919.
- Glycine <=> L-Threonine. L-Threonine <=> Glycine + Acetaldehyde (R00751, EC 4.1.2.48). Catalysed by threonine aldolase: ltaE (A254_00009).
- Ammonia <=> Hydroxylamine. Ammonia + NAD+ + H2O <=> Hydroxylamine + NADH + H+ (R00143, EC 1.7.99.1). Catalysed by hydroxylamine reductase: hcp (A254_01112).
- alpha-Aminopropiononitrile <=> Alanine. alpha-Aminopropiononitrile + 2 H2O <=> Alanine + Ammonia (R03542, EC 3.5.5.1). Catalysed by nitrilase: nitA (A254_00127).
- gamma-Amino-gamma-cyanobutanoate <=> Glutamate. gamma-Amino-gamma-cyanobutanoate + 2 H2O <=> Glutamate + Ammonia (R01887, EC 3.5.5.1). Catalysed by nitrilase: nitA.
- L-Aspartate <=> D-Aspartate (R00491, EC 5.1.1.13). Catalysed by aspartate racemase: A254_00173, A254_00893, A254_01786.
- alpha-D-Ribose 1,2-cyclic phosphate 5-phosphate <=> D-Ribose 1,5-bisphosphate. alpha-D-Ribose 1,2-cyclic phosphate 5-phosphate + H2O <=> D-Ribose 1,5-bisphosphate (R10205, EC 3.1.4.55). Catalysed by phosphoribosyl 1,2-cyclic phosphate phosphodiesterase: A254_00232.
- Pyruvate <=> Acetyl-CoA. Pyruvate + CoA + NAD+ <=> Acetyl-CoA + CO2 + NADH + H+ (R00209, EC 1.2.1.104). Catalysed by pyruvate dehydrogenase E1 component subunit alpha: acoA (A254_01551); pyruvate dehydrogenase E1 component subunit beta: bfmBAB (A254_01552); dihydrolipoyl dehydrogenase: lpd; pyruvate dehydrogenase E2 component (dihydrolipoyllysine-residue acetyltransferase): pdhC (A254_00763).
- Pyruvate <=> Acetyl-CoA. Acetyl-CoA + Formate <=> CoA + Pyruvate (R00212, EC 2.3.1.54). Catalysed by formate C-acetyltransferase: pflB (A254_01589).
- Pyruvate <=> (R)-Lactate. (R)-Lactate + NAD+ <=> Pyruvate + NADH + H+ (R00704, EC 1.1.1.28). Catalysed by D-lactate dehydrogenase (quinone): dld (A254_00987); D-lactate dehydrogenase: ldhA (A254_00093).
- Pyruvate <=> L-Cysteine. L-Cysteine + H2O <=> Hydrogen sulfide + Pyruvate + Ammonia (R00782, EC 4.4.1.13). Catalysed by cysteine-S-conjugate beta-lyase: metC.
- L-Cystine <=> Thiocysteine. L-Cystine + H2O <=> Pyruvate + Ammonia + Thiocysteine (R02408, EC 4.4.1.13). Catalysed by cysteine-S-conjugate beta-lyase: metC.
- L-Cysteate <=> 3-Sulfopyruvate. L-Cysteate + 2-Oxoglutarate <=> 3-Sulfopyruvate + L-Glutamate (R02433, EC 2.6.1.1). Catalysed by aspartate aminotransferase: A254_00919.
- L-Cysteate <=> Pyruvate. L-Cysteate + H2O <=> Pyruvate + HSO3- + Ammonia (R07634, EC 4.4.1.25). Catalysed by L-cysteate sulfo-lyase: dcyD (A254_01785).
- D-Alanine <=> D-Alanyl-D-alanine. ATP + 2 D-Alanine <=> ADP + Orthophosphate + D-Alanyl-D-alanine (R01150, EC 6.3.2.4). Catalysed by D-alanine-D-alanine ligase: ddl (A254_00468).
- 3-Sulfinylpyruvate <=> 3-Sulfino-L-alanine. 3-Sulfino-L-alanine + 2-Oxoglutarate <=> 3-Sulfinylpyruvate + L-Glutamate (R02619, EC 2.6.1.1). Catalysed by aspartate aminotransferase: A254_00919.
- 3-Sulfino-L-alanine <=> Sulfur dioxide. 3-Sulfino-L-alanine <=> L-Alanine + Sulfur dioxide (R00863, EC 4.1.1.12). Catalysed by aspartate 4-decarboxylase: A254_01478.
- L-Cysteine + [Enzyme]-cysteine <=> [Enzyme]-S-sulfanylcysteine. [Enzyme]-cysteine + L-Cysteine <=> [Enzyme]-S-sulfanylcysteine + L-Alanine (R07460, EC 2.8.1.7). Catalysed by cysteine desulfurase: A254_00295, iscS (A254_00447), nifS (A254_01343).
- Pyruvate <=> (R)-Lactate. (R)-Lactate + Quinone <=> Pyruvate + Hydroquinone (R11591, EC 1.1.5.12). Catalysed by D-lactate dehydrogenase (quinone): dld.
- Mercaptopyruvate <=> L-Cysteine. L-Cysteine + 2-Oxoglutarate <=> Mercaptopyruvate + Glutamate (R00896, EC 2.6.1.1). Catalysed by aspartate aminotransferase: A254_00919.
- Methylglyoxal <=> Hydroxyacetone. Methylglyoxal + NADPH + H+ <=> Hydroxyacetone + NADP+ (R02528, EC 1.1.1.-). Catalysed by NADP-dependent alcohol dehydrogenase: yqhD (A254_01398).
- Phosphoenolpyruvate <=> Pyruvate. Nucleoside triphosphate + Pyruvate <=> NDP + Phosphoenolpyruvate (R02320, EC 2.7.1.40). Catalysed by pyruvate kinase: pyk.
- Oxaloacetate <=> L-Aspartate. L-Aspartate + H2O + Oxygen <=> Oxaloacetate + Ammonia + Hydrogen peroxide (R00357, EC 1.4.3.16). Catalysed by L-aspartate oxidase: nadB.
- 2-Oxoglutarate <=> Succinyl-CoA. 2-Oxoglutarate + CoA + NAD+ <=> Succinyl-CoA + CO2 + NADH + H+ (R08549, EC 1.2.1.105). Catalysed by dihydrolipoyl dehydrogenase: lpd.
- D-Glutamate <=> D-Glutamine. D-Glutamine + H2O <=> D-Glutamate + Ammonia (R01579, EC 3.5.1.2). Catalysed by phosphoribosylformylglycinamidine synthase subunit PurQ / glutaminase: purQ.
- 2-Methylpropanoyl-CoA <=> 2-Methylprop-2-enoyl-CoA. 2-Methylpropanoyl-CoA + Acceptor <=> 2-Methylprop-2-enoyl-CoA + Reduced acceptor (R02661, EC 1.3.8.7). Catalysed by acyl-CoA dehydrogenase: A254_00788.
- Itaconate <=> Itaconyl-CoA. ATP + Itaconate + CoA <=> ADP + Orthophosphate + Itaconyl-CoA (R02404, EC 6.2.1.5). Catalysed by succinyl-CoA synthetase alpha subunit: sucD; succinyl-CoA synthetase beta subunit: sucC.
- D-Ribulose 5-phosphate <=> D-Ribitol 5-phosphate. D-Ribitol 5-phosphate + NADP+ <=> D-Ribulose 5-phosphate + NADPH + H+ (R01525, EC 1.1.1.405). Catalysed by ribitol-5-phosphate 2-dehydrogenase (NADP+) / D-ribitol-5-phosphate cytidylyltransferase: ispD2.
- GTP <=> GMP. GTP + H2O <=> GMP + Diphosphate (R00426, EC 3.6.1.9). Catalysed by nucleoside triphosphate diphosphatase: mazG.
- GTP <=> Guanosine 3'-diphosphate 5'-triphosphate. ATP + GTP <=> AMP + Guanosine 3'-diphosphate 5'-triphosphate (R00429, EC 2.7.6.5). Catalysed by GTP diphosphokinase / guanosine-3',5'-bis(diphosphate) 3'-diphosphatase: rsh (A254_01136).
- Guanosine 3'-diphosphate 5'-triphosphate <=> Guanosine 3',5'-bis(diphosphate). Guanosine 3'-diphosphate 5'-triphosphate + H2O <=> Guanosine 3',5'-bis(diphosphate) + Orthophosphate (R03409, EC 3.6.1.11, 3.6.1.40). Catalysed by exopolyphosphatase / guanosine-5'-triphosphate,3'-diphosphate pyrophosphatase: A254_00576, ppx (A254_00861).
- Guanosine 3',5'-bis(diphosphate) <=> GDP. Guanosine 3',5'-bis(diphosphate) + H2O <=> GDP + Diphosphate (R00336, EC 3.1.7.2). Catalysed by GTP diphosphokinase / guanosine-3',5'-bis(diphosphate) 3'-diphosphatase: rsh.
- GDP <=> GTP. GTP + Pyruvate <=> GDP + Phosphoenolpyruvate (R00430, EC 2.7.1.40). Catalysed by pyruvate kinase: pyk.
- Xanthosine 5'-phosphate <=> Xanthosine. Xanthosine 5'-phosphate + H2O <=> Xanthosine + Orthophosphate (R02719, EC 3.1.3.5). Catalysed by 5'/3'-nucleotidase: surE.
- dGTP <=> dGMP. dGTP + H2O <=> dGMP + Diphosphate (R01855, EC 3.6.1.-). Catalysed by XTP/dITP diphosphohydrolase: A254_01193.
- dGTP <=> Deoxyguanosine. dGTP + H2O <=> Deoxyguanosine + Triphosphate (R01856, EC 3.1.5.1). Catalysed by dGTPase: A254_00462, dgt (A254_01659).
- Deoxyguanosine <=> dGMP. dGMP + H2O <=> Deoxyguanosine + Orthophosphate (R01968, EC 3.1.3.5). Catalysed by 5'/3'-nucleotidase: surE.
- GTP <=> dGTP. GTP + Formate <=> dGTP + CO2 + H2O (R11633, EC 1.1.98.6). Catalysed by ribonucleoside-triphosphate reductase (formate): nrdD (A254_00293).
- Dihydrofolate <=> Folate. Dihydrofolate + NAD+ <=> Folate + NADH + H+ (R02235, EC 1.5.1.3). Catalysed by dihydrofolate reductase: dhfrIII.
- Folate <=> Tetrahydrofolate. Tetrahydrofolate + 2 NAD+ <=> Folate + 2 NADH + 2 H+ (R00937, EC 1.5.1.3). Catalysed by dihydrofolate reductase: dhfrIII.
- Folinic acid <=> 5,10-Methenyltetrahydrofolate. ATP + Folinic acid + H+ <=> ADP + Orthophosphate + 5,10-Methenyltetrahydrofolate (R02301, EC 6.3.3.2). Catalysed by 5-formyltetrahydrofolate cyclo-ligase: A254_01023.
- Tetrahydrofolate <=> 10-Formyltetrahydrofolate. L-Methionyl-tRNA + 10-Formyltetrahydrofolate <=> Tetrahydrofolate + N-Formylmethionyl-tRNA (R03940, EC 2.1.2.9). Catalysed by methionyl-tRNA formyltransferase: fmt (A254_00489).
- Tetrahydrofolate <=> 5,10-Methenyltetrahydrofolate. 5'-Phosphoribosylglycinamide + 5,10-Methenyltetrahydrofolate + H2O <=> 5'-Phosphoribosyl-N-formylglycinamide + Tetrahydrofolate (R04326, EC 2.1.2.2). Catalysed by phosphoribosylglycinamide formyltransferase 1: purN.
- Folate <=> Tetrahydrofolate. Tetrahydrofolate + 2 NADP+ <=> Folate + 2 NADPH + 2 H+ (R00940, EC 1.5.1.3). Catalysed by dihydrofolate reductase: dhfrIII.
- Dihydrofolate <=> Folate. Dihydrofolate + NADP+ <=> Folate + NADPH + H+ (R02236, EC 1.5.1.3). Catalysed by dihydrofolate reductase: dhfrIII.
- Adenosine <=> Adenine. Adenosine + Orthophosphate <=> Adenine + alpha-D-Ribose 1-phosphate (R01561, EC 2.4.2.1). Catalysed by purine-nucleoside/S-methyl-5'-thioadenosine phosphorylase / adenosine deaminase: yfiH.
- ATP <=> AMP. ATP + H2O <=> AMP + Diphosphate (R00087, EC 3.6.1.9). Catalysed by nucleoside triphosphate diphosphatase: mazG.
- 3',5'-Cyclic AMP <=> AMP. 3',5'-Cyclic AMP + H2O <=> AMP (R00191, EC 3.1.4.53). Catalysed by 3',5'-cyclic-AMP phosphodiesterase: A254_01098.
- dATP <=> dADP. dATP + Pyruvate <=> dADP + Phosphoenolpyruvate (R01138, EC 2.7.1.40). Catalysed by pyruvate kinase: pyk.
- dADP <=> dAMP. ATP + dAMP <=> ADP + dADP (R01547, EC 2.7.4.3). Catalysed by adenylate kinase: adk.
- dAMP <=> Deoxyadenosine. dAMP + H2O <=> Deoxyadenosine + Orthophosphate (R02088, EC 3.1.3.5). Catalysed by 5'/3'-nucleotidase: surE.
- Deoxyadenosine <=> Deoxyinosine. Deoxyadenosine + H2O <=> Deoxyinosine + Ammonia (R02556, EC 3.5.4.4). Catalysed by adenosine deaminase: A254_00630.
- ATP <=> dATP. ATP + Formate <=> dATP + CO2 + H2O (R11634, EC 1.1.98.6). Catalysed by ribonucleoside-triphosphate reductase (formate): nrdD.
- L-Methionine <=> L-Methionine S-oxide. L-Methionine + Thioredoxin disulfide + H2O <=> L-Methionine S-oxide + Thioredoxin (R02025, EC 1.8.4.14). Catalysed by L-methionine (R)-S-oxide reductase: msrC (A254_00766).
- Cob(I)yrinate a,c diamide <=> Adenosyl cobyrinate a,c diamide. Cob(I)yrinate a,c diamide + ATP <=> Adenosyl cobyrinate a,c diamide + Triphosphate (R05220, EC 2.5.1.17). Catalysed by cob(I)alamin adenosyltransferase: A254_01650.
- Hypoxanthine <=> Adenine. Adenine + H2O <=> Hypoxanthine + Ammonia (R01244, EC 3.5.4.2). Catalysed by adenine deaminase: A254_00343.
- Dimethylallyl diphosphate <=> tRNA containing 6-isopentenyladenosine. Dimethylallyl diphosphate + tRNA adenine <=> Diphosphate + tRNA containing 6-isopentenyladenosine (R01122, EC 2.5.1.75). Catalysed by tRNA dimethylallyltransferase: miaA (A254_00193).
- 2-Oxobutanoate <=> Propanoyl-CoA. 2-Oxobutanoate + CoA <=> Propanoyl-CoA + Formate (R06987, EC 2.3.1.54). Catalysed by formate C-acetyltransferase: pflB.
- D-Fructose <=> D-Fructose 6-phosphate. ATP + D-Fructose <=> ADP + D-Fructose 6-phosphate (R00760, EC 2.7.1.4). Catalysed by fructokinase: gmuE (A254_01442).
- D-Fructose 1-phosphate <=> Glycerone phosphate. D-Fructose 1-phosphate <=> Glycerone phosphate + D-Glyceraldehyde (R02568, EC 4.1.2.13). Catalysed by fructose-bisphosphate aldolase, class II: fba; fructose-bisphosphate aldolase, class I: fbaB.
- D-Mannose <=> D-Mannose 6-phosphate. Protein N(pi)-phospho-L-histidine + D-Mannose <=> Protein histidine + D-Mannose 6-phosphate (R02630, EC 2.7.1.191). Catalysed by mannose PTS system EIIA component: manX (A254_00025).
- alpha-D-Glucose <=> beta-D-Glucose (R01602, EC 5.1.3.3). Catalysed by aldose 1-epimerase: A254_00420, A254_01781.
- beta-D-Glucose <=> beta-D-Glucose 6-phosphate. ATP + beta-D-Glucose <=> ADP + beta-D-Glucose 6-phosphate (R01600, EC 2.7.1.2). Catalysed by glucokinase: glk.
- CTP <=> CMP. CTP + H2O <=> CMP + Diphosphate (R00515, EC 3.6.1.9, 3.6.1.-). Catalysed by nucleoside triphosphate diphosphatase: mazG; nucleoside triphosphate pyrophosphatase: yhdE (A254_00304), maf (A254_01168).
- CMP <=> Cytidine. CMP + H2O <=> Cytidine + Orthophosphate (R00511, EC 3.1.3.5). Catalysed by 5'/3'-nucleotidase: surE.
- Cytidine <=> Uridine. Cytidine + H2O <=> Uridine + Ammonia (R01878, EC 3.5.4.5). Catalysed by cytidine deaminase: cdd (A254_00442).
- CDP <=> CMP. ATP + CMP <=> ADP + CDP (R00512, EC 2.7.4.25). Catalysed by CMP/dCMP kinase: cmk (A254_01377).
- dCTP <=> dUTP. dCTP + H2O <=> dUTP + Ammonia (R02325, EC 3.5.4.13). Catalysed by dCTP deaminase: dcd (A254_00443).
- dUDP <=> dUMP. ATP + dUMP <=> ADP + dUDP (R02098, EC 2.7.4.9). Catalysed by dTMP kinase: tmk.
- dUTP <=> UTP. UTP + Formate <=> dUTP + CO2 + H2O (R11635, EC 1.1.98.6). Catalysed by ribonucleoside-triphosphate reductase (formate): nrdD.
- CTP <=> dCTP. CTP + Formate <=> dCTP + CO2 + H2O (R11636, EC 1.1.98.6). Catalysed by ribonucleoside-triphosphate reductase (formate): nrdD.
- L-Pipecolate <=> Delta1-Piperideine-2-carboxylate. L-Pipecolate + NAD+ <=> Delta1-Piperideine-2-carboxylate + NADH + H+ (R02201, EC 1.5.1.1). Catalysed by 1-piperideine-2-carboxylate/1-pyrroline-2-carboxylate reductase [NAD(P)H]: A254_01222.
- L-Serine <=> Dehydroalanine. L-Serine <=> Dehydroalanine + H2O (R00590, EC 4.3.1.17). Catalysed by L-serine dehydratase: sdaB.
- L-Serine <=> 5,10-Methylenetetrahydromethanopterin. L-Serine + 5,6,7,8-Tetrahydromethanopterin <=> 5,10-Methylenetetrahydromethanopterin + Glycine + H2O (R09099, EC 2.1.2.1). Catalysed by glycine hydroxymethyltransferase: glyA2.
- Chitobiose <=> N-Acetyl-D-glucosamine. Chitobiose + H2O <=> 2 N-Acetyl-D-glucosamine (R00022, EC 3.2.1.52). Catalysed by beta-N-acetylhexosaminidase: A254_00162.
- Uroporphyrinogen I <=> Coproporphyrinogen I. Uroporphyrinogen I <=> Coproporphyrinogen I + 4 CO2 (R04972, EC 4.1.1.37). Catalysed by uroporphyrinogen decarboxylase: hemE.
- L-Proline <=> 1-Pyrroline-2-carboxylate. L-Proline + NAD+ <=> 1-Pyrroline-2-carboxylate + NADH + H+ (R01246, EC 1.5.1.1). Catalysed by 1-piperideine-2-carboxylate/1-pyrroline-2-carboxylate reductase [NAD(P)H]: A254_01222.
- L-Proline <=> 1-Pyrroline-2-carboxylate. L-Proline + NADP+ <=> 1-Pyrroline-2-carboxylate + NADPH + H+ (R01249, EC 1.5.1.1). Catalysed by 1-piperideine-2-carboxylate/1-pyrroline-2-carboxylate reductase [NAD(P)H]: A254_01222.
- Hydroxyproline <=> L-1-Pyrroline-3-hydroxy-5-carboxylate. Hydroxyproline + NAD+ <=> L-1-Pyrroline-3-hydroxy-5-carboxylate + NADH + H+ (R03291, EC 1.5.1.2). Catalysed by pyrroline-5-carboxylate reductase: A254_00047, A254_00942.
- Hydroxyproline <=> L-1-Pyrroline-3-hydroxy-5-carboxylate. Hydroxyproline + NADP+ <=> L-1-Pyrroline-3-hydroxy-5-carboxylate + NADPH + H+ (R03293, EC 1.5.1.2). Catalysed by pyrroline-5-carboxylate reductase: A254_00047, A254_00942.
- UMP <=> UTP. UTP + H2O <=> UMP + Diphosphate (R00662, EC 3.6.1.9, 3.6.1.-). Catalysed by nucleoside triphosphate diphosphatase: mazG; nucleoside triphosphate pyrophosphatase: yhdE, maf.
- UMP <=> Uridine. UMP + H2O <=> Uridine + Orthophosphate (R00963, EC 3.1.3.5). Catalysed by 5'/3'-nucleotidase: surE.
- Riboflavin <=> FMN. FMN + H2O <=> Riboflavin + Orthophosphate (R00548, EC 3.1.3.2). Catalysed by 4-phytase / acid phosphatase: appA (A254_01155); acid phosphatase (class A): phoC (A254_01099).
- Thiamin diphosphate <=> Thiamin triphosphate. Thiamin diphosphate + ADP <=> Thiamin triphosphate + AMP (R11319, EC 2.7.4.3). Catalysed by adenylate kinase: adk.
- Inositol 1-phosphate <=> myo-Inositol. Inositol 1-phosphate + H2O <=> myo-Inositol + Orthophosphate (R01185, EC 3.1.3.25). Catalysed by myo-inositol-1(or 4)-monophosphatase: A254_00926.
- myo-Inositol <=> 2,4,6/3,5-Pentahydroxycyclohexanone. myo-Inositol + NAD+ <=> 2,4,6/3,5-Pentahydroxycyclohexanone + NADH + H+ (R01183, EC 1.1.1.18). Catalysed by myo-inositol 2-dehydrogenase / D-chiro-inositol 1-dehydrogenase: iolG (A254_01779).
- Menaquinone <=> Menaquinol. Menaquinone + H+ + NADH <=> Menaquinol + NAD+ (R02964, EC 1.6.5.2). Catalysed by NAD(P)H dehydrogenase (quinone): wrbA (A254_00019).
